Cardiolipin Biosynthesis CL(20:4(5Z,8Z,11Z,14Z)/16:1(9Z)/20:4(5Z,8Z,11Z,14Z)/22:6(4Z,7Z,10Z,13Z,16Z,19Z)) (SMP0029604, PW030481)

Organism: Homo sapiens
Category: Metabolite Pathway / Metabolic

Description:
Cardiolipin (CL) is an important component of the inner mitochondrial membrane where it constitutes about 20% of the total lipid composition. It is essential for the optimal function of numerous enzymes that are involved in mitochondrial energy metabolism. (Wikipedia) Cardiolipin biosynthesis occurs mainly in the mitochondria, but there also exists an alternative synthesis route for CDP-diacylglycerol that takes place in the endoplasmic reticulum. This second route may supplement this pathway. All membrane-localized enzymes are coloured dark green in the image. First, dihydroxyacetone phosphate (or glycerone phosphate) from glycolysis is used by the cytosolic enzyme glycerol-3-phosphate dehydrogenase [NAD(+)] to synthesize sn-glycerol 3-phosphate. Second, the mitochondrial outer membrane enzyme glycerol-3-phosphate acyltransferase esterifies an acyl-group to the sn-1 position of sn-glycerol 3-phosphate to form 1-acyl-sn-glycerol 3-phosphate (lysophosphatidic acid or LPA). Third, the enzyme 1-acyl-sn-glycerol-3-phosphate acyltransferase converts LPA into phosphatidic acid (PA or 1,2-diacyl-sn-glycerol 3-phosphate) by esterifying an acyl-group to the sn-2 position of the glycerol backbone. PA is then transferred to the inner mitochondrial membrane to continue cardiolipin synthesis. Fourth, magnesium-dependent phosphatidate cytidylyltransferase catalyzes the conversion of PA into CDP-diacylglycerol. Fifth, CDP-diacylglycerol--glycerol-3-phosphate 3-phosphatidyltransferase synthesizes phosphatidylglycerophosphate (PGP). Sixth, phosphatidylglycerophosphatase and protein-tyrosine phosphatase dephosphorylates PGP to form phosphatidylglycerol (PG). Last, cardiolipin synthase catalyzes the synthesis of cardiolipin by transferring a phosphatidyl group from a second CDP-diacylglycerol to PG. It requires a divalent metal cation cofactor.

Reactions and transport:
1. NADH + Dihydroxyacetone phosphate + Hydrogen Ion => NAD + Glycerol 3-phosphate; catalysed by Glycerol-3-phosphate dehydrogenase [NAD(+)], cytoplasmic (GPD1)
2. Arachidonyl-CoA + Glycerol 3-phosphate => Coenzyme A + LPA(20:4(5Z,8Z,11Z,14Z)/0:0); catalysed by Glycerol-3-phosphate acyltransferase 1, mitochondrial (GPAM)
3. LPA(20:4(5Z,8Z,11Z,14Z)/0:0) + Palmitoleyl-CoA => Coenzyme A + PA(20:4(5Z,8Z,11Z,14Z)/16:1(9Z)); catalysed by 1-acyl-sn-glycerol-3-phosphate acyltransferase epsilon (AGPAT5)
4. Cytidine triphosphate + PA(20:4(5Z,8Z,11Z,14Z)/16:1(9Z)) => Pyrophosphate + CDP-DG(20:4(5Z,8Z,11Z,14Z)/16:1(9Z)); catalysed by Phosphatidate cytidylyltransferase 2 (CDS2); EC 2.7.7.41
5. Glycerol 3-phosphate + CDP-DG(20:4(5Z,8Z,11Z,14Z)/16:1(9Z)) => Cytidine monophosphate + PGP(20:4(5Z,8Z,11Z,14Z)/16:1(9Z)); catalysed by CDP-diacylglycerol--glycerol-3-phosphate 3-phosphatidyltransferase, mitochondrial (PGS1); EC 2.7.8.5
6. Water + PGP(20:4(5Z,8Z,11Z,14Z)/16:1(9Z)) => PG(20:4(5Z,8Z,11Z,14Z)/16:1(9Z)) + Phosphate; catalysed by Phosphatidylglycerophosphatase and protein-tyrosine phosphatase 1 (PTPMT1)
7. CDP-DG(20:4(5Z,8Z,11Z,14Z)/22:6(4Z,7Z,10Z,13Z,16Z,19Z)) + PG(20:4(5Z,8Z,11Z,14Z)/16:1(9Z)) => Cytidine monophosphate + CL(20:4(5Z,8Z,11Z,14Z)/16:1(9Z)/20:4(5Z,8Z,11Z,14Z)/22:6(4Z,7Z,10Z,13Z,16Z,19Z)); catalysed by Cardiolipin synthase (CRLS1)

Linked pathways:
Glycolysis via Dihydroxyacetone phosphate

Proteins:
Phosphatidate cytidylyltransferase 2 (CDS2, O95674); Cardiolipin synthase (CRLS1, Q9UJA2); CDP-diacylglycerol--glycerol-3-phosphate 3-phosphatidyltransferase, mitochondrial (PGS1, Q32NB8); Glycerol-3-phosphate acyltransferase 1, mitochondrial (GPAM, Q9HCL2); Glycerol-3-phosphate dehydrogenase [NAD(+)], cytoplasmic (GPD1, P21695); Phosphatidylglycerophosphatase and protein-tyrosine phosphatase 1 (PTPMT1, Q8WUK0); 1-acyl-sn-glycerol-3-phosphate acyltransferase epsilon (AGPAT5, Q9NUQ2)

Metabolites:
Arachidonyl-CoA; CDP-DG(20:4(5Z,8Z,11Z,14Z)/16:1(9Z)); CDP-DG(20:4(5Z,8Z,11Z,14Z)/22:6(4Z,7Z,10Z,13Z,16Z,19Z)); CL(20:4(5Z,8Z,11Z,14Z)/16:1(9Z)/20:4(5Z,8Z,11Z,14Z)/22:6(4Z,7Z,10Z,13Z,16Z,19Z)); Coenzyme A; Cytidine monophosphate; Cytidine triphosphate; Dihydroxyacetone phosphate; Glycerol 3-phosphate; Hydrogen Ion; LPA(20:4(5Z,8Z,11Z,14Z)/0:0); NAD; NADH; PA(20:4(5Z,8Z,11Z,14Z)/16:1(9Z)); PG(20:4(5Z,8Z,11Z,14Z)/16:1(9Z)); PGP(20:4(5Z,8Z,11Z,14Z)/16:1(9Z)); Palmitoleyl-CoA; Phosphate; Pyrophosphate; Water

References:
PMID 16678169, PMID 21173190, PMID 22409430, PMID 18238778, PMID 16460752, PMID 24549054, PMID 7772607, PMID 14702039, PMID 17974005